1-Acyl-sn-glycero-3-phosphoglycerol (N-C16:0) metabolism (SMP0681709)

Organism: Bacteroides uniformis
Category: Metabolite Pathway / Metabolic
Propagated by homology from SMP0653502

Description
The metabolism of 1-Acyl-sn-glycero-3-phosphoethanolamine compounds represents a tightly coordinated sequence of biosynthetic and degradative processes that connect lipid metabolism with central carbon pathways such as glycolysis. The pathway typically begins with the formation of glycerol 3-phosphate, generated through the NADPH-dependent reduction of dihydroxyacetone phosphate (DHAP) by glycerol-3-phosphate dehydrogenase, linking the lipid pathway to glycolytic intermediates. This glycerol 3-phosphate then serves as a foundational scaffold for phospholipid biosynthesis. In the first acylation step, glycerol-3-phosphate acyltransferase transfers an acyl group from a corresponding acyl-CoA (such as lauroyl-, myristoyl-, or palmitoyl-CoA) to the sn-1 position, producing a lysophosphatidic acid (LysoPA) species. A second acyl chain, typically unsaturated, is added at the sn-2 position by 1-acylglycerol-3-phosphate O-acyltransferase, forming a fully acylated phosphatidic acid (PA). This PA is then activated by CDP-diglyceride synthetase using cytidine triphosphate (CTP) to yield CDP-diacylglycerol (CDP-DG), a key intermediate in the biosynthesis of phospholipids. Through the action of phosphatidylserine synthase, L-serine is incorporated to form phosphatidylserine (PS), which is subsequently decarboxylated by phosphatidylserine decarboxylase to produce phosphatidylethanolamine (PE). This PE can then undergo N-acylation of its ethanolamine headgroup, catalyzed by phospholipase A1, which transfers an additional acyl group (often saturated) from an acyl-CoA to form 1-Acyl-sn-glycero-3-phosphoethanolamine (N-acyl-PE). At this point, the N-acyl-PE molecule may function as a membrane-associated signaling or structural lipid. However, it can also be routed back into central metabolism. Glycerophosphoryl diester phosphodiesterase hydrolyzes the compound to yield 1-acyl-sn-glycerol 3-phosphate, ethanolamine, and a proton. The liberated ethanolamine is further catabolized by ethanolamine ammonia-lyase, which converts it into acetaldehyde and ammonia. Acetaldehyde is then oxidized by acetaldehyde dehydrogenase in the presence of NAD⁺ and Coenzyme A to form acetyl-CoA, a core metabolic intermediate that feeds directly into the TCA cycle or glycolysis via the acetyl-CoA.